Organism: Escherichia coli 042
Category: Metabolite Pathway / Metabolic
Propagated by homology from SMP0000847

## Description
Glycolic acid is introduced into the cytoplasm through either a glycolate / lactate:H+ symporter or a acetate / glycolate transporter. Once inside, glycolic acid reacts with an oxidized electron-transfer flavoprotein through a glycolate oxidase resulting in a reduced acceptor and glyoxylic acid. Glyoxylic acid can also be obtained from the introduction of glyoxylic acid. It can also be obtained from the metabolism of (S)-allantoin. S-allantoin is introduced into the cytoplasm through a purine and pyrimidine transporter(allantoin specific). Once inside, the compound reacts with water through a allantoinase resulting in hydrogen ion and allantoic acid. Allantoic acid then reacts with water and hydrogen ion through a allantoate amidohydrolase resulting in a carbon dioxide, ammonium and S-ureidoglycine. The latter compound reacts with water through a S-ureidoglycine aminohydrolase resulting in ammonium and S-ureidoglycolic acid which in turn reacts with a Ureidoglycolate lyase resulting in urea and glyoxylic acid. Glyoxylic acid can either be metabolized into L-malic acid by a reaction with acetyl-CoA and Water through a malate synthase G which also releases hydrogen ion and Coenzyme A. L-malic acid is then incorporated into the TCA cycle. Glyoxylic acid can also be metabolized by glyoxylate carboligase, releasing a carbon dioxide and tartronate semialdehyde. The latter compound is then reduced by an NADH driven tartronate semialdehyde reductase 2 resulting in glyceric acid. Glyceric acid is phosphorylated by a glycerate kinase 2 resulting in a 3-phosphoglyceric acid. This compound is then integrated into various other pathways: cysteine biosynthesis, serine biosynthesis and glycolysis and pyruvate dehydrogenase.

## References
PMID 10601204, PMID 9278503, PMID 16738553, PMID 1705543, PMID 7925370, PMID 8606183, PMID 16397293

Pathway: Glycolate and Glyoxylate Degradation (SMP0413439)